One subsystem of 264.27 (emmamglass/Bacterial_Pathogens_GENRE_Database), a genome-scale metabolic model of Francisella tularensis subsp. novicida: 17 reactions and 19 genes.
The model file names no subsystems; reactions are grouped by the subsystem or pathway that their identifiers have in BiGG, VMH, KEGG or MetaCyc, so a group may be only a fragment of its pathway.
Identifiers like fmi:F0R74_01995 are KEGG genes, often of other species, which seem to stand in for this genome's matching genes.

- H2O + NAD -> Nicotinamide ribonucleotide + AMP + 2 H+ in the cytosol. NAD diphosphatase (EC 3.6.1.22, 3.6.1.9), encoded by mpa:MAP_3299c.
- H2O + Nicotinamide ribonucleotide <-> NH3 + Nicotinate ribonucleotide in the cytosol. Nicotinamide-D-ribonucleotide amidohydrolase (EC 3.5.1.42), encoded by fmi:F0R74_01995.
- Deamido-NAD + H2O <-> Nicotinate ribonucleotide + AMP + 2 H+ in the cytosol. Deamino-NAD+ nucleotidohydrolase (EC 3.6.1.22, 3.6.1.9), encoded by mpa:MAP_3299c.
- PPi + Nicotinate ribonucleotide <-> PRPP + Niacin in the cytosol. Nicotinate Phosphoribosyltransferase (EC 2.4.2.11), encoded by aaxa:NCTC10138_01451.
- PRPP + Nicotinamide -> PPi + Nicotinamide ribonucleotide in the cytosol. Nicotinamide-D-Ribonucleotide:Diphosphate Phospho-Alpha-D-Ribosyltransferase (EC 2.4.2.12), encoded by ftn:FTN_1443.
- ATP + Nicotinamide ribonucleotide <-> NAD + PPi in the cytosol. Atp:Nicotinamide-Nucleotide Adenylyltransferase, Nucleus (EC 2.7.7.1, 2.7.7.18), encoded by gdj:Gdia_1083 or ftn:FTN_0483.
- Nicotinamide + H2O <-> Niacin + NH3 in the cytosol. Nicotinamidase (EC 3.5.1.19, 3.5.1.4), encoded by saf:SULAZ_0696 or ave:Arcve_0872 or gah:GAH_00444 or pbt:ING2E5B_2359.
- Nicotinate D-ribonucleoside + Phosphate <-> H+ + Niacin + Ribose 1-phosphate in the cytosol. Nicotinate D-ribonucleoside:orthophosphate ribosyltransferase (EC 2.4.2.1), encoded by ftw:FTW_1473.
- N-Ribosylnicotinamide + Phosphate <-> H+ + Nicotinamide + Ribose 1-phosphate in the cytosol. N-Ribosylnicotinamide:orthophosphate ribosyltransferase (EC 2.4.2.1), encoded by ftw:FTW_1473.
- ATP + Nicotinate ribonucleotide -> PPi + Deamido-NAD in the cytosol. Atp:Nicotinamide-Nucleotide Adenylyltransferase, Nucleus (EC 2.7.7.1, 2.7.7.18), encoded by gdj:Gdia_1083 or ftn:FTN_0483.
- ATP + NH3 + Deamido-NAD -> NAD + PPi + AMP + 2 H+ in the cytosol. Nad(+) Synthetase (EC 6.3.1.5, 6.3.5.1), encoded by ftu:FTT_1259.
- H2O + ATP + L-Glutamine + Deamido-NAD -> NAD + PPi + AMP + L-Glutamate + 2 H+ in the cytosol. Nad(+) Synthase (Glutamine-Hydrolysing) (EC 6.3.5.1), encoded by lhk:LHK_01269.
- NAD + NADPH <-> NADH + NADP in the cytosol. Nad(P)(+) Transhydrogenase (B-Specific) (EC 1.6.1.1, 1.6.1.2, 1.6.1.3), encoded by ftu:FTT_0684c.
- ATP + NAD <-> NADP + ADP + H+ in the cytosol. Rxnbwi-19.X (EC 2.7.1.23), encoded by ftd:AS84_1110.
- O2 + L-Aspartate -> Iminoaspartate + H2O2 in the cytosol. L-Aspartate Oxidase (EC 1.4.3.16), encoded by ftu:FTT_1467c or ftn:FTN_0694.
- Glycerone-phosphate + Iminoaspartate -> Quinolinate + 2 H2O + Phosphate + H+ in the cytosol. Quinolinate Synthase (EC 2.5.1.72), encoded by ftn:FTN_0692.
- 6-Hydroxynicotinate + NADH + O2 + 2 H+ -> 2,5-Dihydroxypyridine + H2O + NAD + CO2 in the cytosol. 6-hydroxynicotinate 3-monooxygenase (EC 1.14.13.114), encoded by ftl:FTL_0901.

Genes: mpa:MAP_3299c, fmi:F0R74_01995, saf:SULAZ_0696, ave:Arcve_0872, gah:GAH_00444, pbt:ING2E5B_2359, aaxa:NCTC10138_01451, ftu:FTT_0684c, ftu:FTT_1259, ftw:FTW_1473, ftd:AS84_1110, ftu:FTT_1467c, ftn:FTN_0694, lhk:LHK_01269, gdj:Gdia_1083, ftn:FTN_0483, ftn:FTN_1443, ftn:FTN_0692, ftl:FTL_0901

Subsystem: Nicotinate and nicotinamide metabolism